Cardiolipin Biosynthesis CL(i-15:0/i-16:0/a-21:0/i-22:0) (PW604414)

Organism: Bos taurus
Category: Metabolic
Propagated by homology from PW465881

Description:
Cardiolipin (CL) is an important component of the inner mitochondrial membrane where it constitutes about 20% of the total lipid composition. It is essential for the optimal function of numerous enzymes that are involved in mitochondrial energy metabolism (Wikipedia). Cardiolipin biosynthesis occurs mainly in the mitochondria, but there also exists an alternative synthesis route for CDP-diacylglycerol that takes place in the endoplasmic reticulum. This second route may supplement this pathway. All membrane-localized enzymes are coloured dark green in the image. First, dihydroxyacetone phosphate (or glycerone phosphate) from glycolysis is used by the cytosolic enzyme glycerol-3-phosphate dehydrogenase [NAD(+)] to synthesize sn-glycerol 3-phosphate. Second, the mitochondrial outer membrane enzyme glycerol-3-phosphate acyltransferase esterifies an acyl-group to the sn-1 position of sn-glycerol 3-phosphate to form 1-acyl-sn-glycerol 3-phosphate (lysophosphatidic acid or LPA). Third, the enzyme 1-acyl-sn-glycerol-3-phosphate acyltransferase converts LPA into phosphatidic acid (PA or 1,2-diacyl-sn-glycerol 3-phosphate) by esterifying an acyl-group to the sn-2 position of the glycerol backbone. PA is then transferred to the inner mitochondrial membrane to continue cardiolipin synthesis. Fourth, magnesium-dependent phosphatidate cytidylyltransferase catalyzes the conversion of PA into CDP-diacylglycerol. Fifth, CDP-diacylglycerol--glycerol-3-phosphate 3-phosphatidyltransferase synthesizes phosphatidylglycerophosphate (PGP). Sixth, phosphatidylglycerophosphatase and protein-tyrosine phosphatase dephosphorylates PGP to form phosphatidylglycerol (PG). Last, cardiolipin synthase catalyzes the synthesis of cardiolipin by transferring a phosphatidyl group from a second CDP-diacylglycerol to PG. It requires a divalent metal cation cofactor.

Reactions among these elements:
1. Dihydroxyacetone phosphate + NADH => Glycerol 3-phosphate + NAD; catalysed by Glycerol-3-phosphate dehydrogenase [NAD(+)], cytoplasmic (GPD1)
2. Isopentadecanoyl-CoA + Glycerol 3-phosphate => Coenzyme A + LysoPA(i-15:0/0:0); catalysed by Glycerol-3-phosphate acyltransferase

Proteins:
Glycerol-3-phosphate dehydrogenase [NAD(+)], cytoplasmic (GPD1, Q5EA88); Glycerol-3-phosphate dehydrogenase [NAD(+)], cytoplasmic (GPD1, Q2HJE6); Phosphatidate cytidylyltransferase 2 (CDS2, A0JNC1); CDP-diacylglycerol--glycerol-3-phosphate 3-phosphatidyltransferase, mitochondrial (PGS1, Q2KJ28); Glycerol-3-phosphate acyltransferase; 1-Acyl-sn-glycerol-3-phosphate acyltransferase epsilon; Phosphatidylglycerophosphatase and protein-tyrosine phosphatase 1; Cardiolipin synthase

Genes in the diagram:
GPAM, AGPAT4, PTPMT1, CRLS1

Metabolites:
CDP-DG(a-21:0/i-22:0); CDP-DG(i-15:0/i-16:0); Coenzyme A; Cytidine monophosphate; Cytidine triphosphate; Dihydroxyacetone phosphate; Glycerol 3-phosphate; Hydrogen Ion; Isohexadecanoyl-CoA; Isopentadecanoyl-CoA; LysoPA(i-15:0/0:0); NAD; NADH; PG(16:0/16:0); Phosphate; Pyrophosphate; Water